SRR9222138.asm1 (Gibbons-Lab/2021_microbiome_course_data): Xylan Metabolism
Organism: an organism or community that the file does not name
4 reactions and 2 genes.
The model file names no subsystems; reactions are grouped by the subsystem or pathway that their identifiers have in BiGG, VMH, KEGG or MetaCyc, so a group may be only a fragment of its pathway.

reaction | equation | compartment | EC | gene rule | PMID
Alpha-glucuronidase, de-branching xylan | H2O + Xylan (4 backbone units, 1 glcur side chain) <=> D-Glucuronate + Xylotetraose | cytosol | - | - | -
Exo-xylosidase | 3 H2O + Xylotetraose <=> 4 D-Xylose | cytosol | - | k141_54_9 or k141_68_23 | -
Exo-xylosidase | 2 H2O + Xylotriose <=> 3 D-Xylose | cytosol | - | k141_54_9 or k141_68_23 | -
Exo-xylosidase | H2O + Xylobiose <=> 2 D-Xylose | cytosol | - | k141_54_9 or k141_68_23 | -

Genes: k141_54_9, k141_68_23